Threonine and Lysine Metabolism in an organism or community that the file does not name
Subsystem of SRR9222483.asm1 (Gibbons-Lab/2021_microbiome_course_data), a genome-scale metabolic model of an organism or community that the file does not name. It holds 16 reactions and 22 genes.
The model file names no subsystems; reactions are grouped by the subsystem or pathway that their identifiers have in BiGG, VMH, KEGG or MetaCyc, so a group may be only a fragment of its pathway.

reaction | equation | compartment | EC | gene rule | PMID
Aminopropanol dehydrogenase reversible | Aminoacetone + H+ + NADH ⇌ 1-Aminopropan-2-ol + NAD+ | cytosol | 1.1.1.75, 2.3.1.37 | - | -
Aspartate kinase | L-Aspartate + ATP ⇌ 4-Phospho-L-aspartate + ADP | cytosol | 2.7.2.4 | k141_54_49 or k141_64_133 or k141_90_26 | -
Aspartate-semialdehyde dehydrogenase | L-Aspartate 4-semialdehyde + NADP+ + Phosphate ⇌ 4-Phospho-L-aspartate + H+ + NADPH | cytosol | 1.2.1.11 | k141_202_7 | -
L-allo-threonine dehydrogenase | L-Allo-threonine + NADP+ ⇌ L-2-Amino-3-oxobutanoate + H+ + NADPH | cytosol | 1.1.1.381 | - | -
Homoserine dehydrogenase (NADPH) | L-Homoserine + NADP+ ⇌ L-Aspartate 4-semialdehyde + H+ + NADPH | cytosol | 1.1.1.3 | k141_90_26 | -
Dihydrodipicolinate synthase | L-Aspartate 4-semialdehyde + Pyruvate → 2,3-Dihydrodipicolinate + 2 H2O + H+ | cytosol | - | k141_187_7 | -
Dihydrodipicolinate reductase (NADPH) | 2,3-Dihydrodipicolinate + H+ + NADPH → NADP+ + 2,3,4,5-Tetrahydrodipicolinate | cytosol | 1.3.1.26 | k141_100_65 | -
Tetrahydrodipicolinate succinylase | H2O + Succinyl-CoA + 2,3,4,5-Tetrahydrodipicolinate → CoA + N-Succinyl-2-L-amino-6-oxoheptanedioate | cytosol | 2.3.1.117 | k141_38_14 | -
Succinyldiaminopimelate transaminase | 2-Oxoglutarate + N-Succinyl-LL-2,6-diaminoheptanedioate ⇌ L-Glutamate + N-Succinyl-2-L-amino-6-oxoheptanedioate | cytosol | 2.6.1.17 | k141_20_84 or k141_45_63 or k141_5_23 or k141_64_6 or k141_73_36 or k141_82_54 or k141_82_55 or k141_86_15 | -
Phospho-L-threonine phosphatase (periplasmic) | H2O + L-Threonine O-3-phosphate → Phosphate + L-Threonine | periplasm | 3.1.3 | k141_175_29 | -
Succinyl-diaminopimelate desuccinylase | H2O + N-Succinyl-LL-2,6-diaminoheptanedioate → LL-2,6-Diaminoheptanedioate + Succinate | cytosol | 3.5.1.18 | k141_136_14 | -
Diaminopimelate epimerase | LL-2,6-Diaminoheptanedioate ⇌ Meso-2,6-Diaminoheptanedioate | cytosol | 5.1.1.7 | k141_86_14 | -
Diaminopimelate decarboxylase | Meso-2,6-Diaminoheptanedioate + H+ → CO2 + L-Lysine | cytosol | 4.1.1.20 | k141_54_50 | -
L-allo-Threonine Aldolase | L-Allo-threonine → Acetaldehyde + Glycine | cytosol | - | k141_148_49 or k141_6_26 | -
Threonine synthase | H2O + O-Phospho-L-homoserine → Phosphate + L-Threonine | cytosol | 4.2.3.1 | k141_90_24 | -
Threonine aldolase | L-Threonine → Acetaldehyde + Glycine | cytosol | 4.1.2.48, 4.1.2.5 | k141_148_49 or k141_6_26 | -

Genes: k141_202_7, k141_54_49, k141_64_133, k141_90_26, k141_54_50, k141_86_14, k141_100_65, k141_187_7, k141_175_29, k141_136_14, k141_20_84, k141_45_63, k141_5_23, k141_64_6, k141_73_36, k141_82_54, k141_82_55, k141_86_15, k141_38_14, k141_148_49, k141_6_26, k141_90_24